Cell Wall/Membrane/Envelope Metabolism in an organism or community that the file does not name
Subsystem of SRR9206371.asm1 (Gibbons-Lab/2021_microbiome_course_data), a genome-scale metabolic model of an organism or community that the file does not name. It holds 3 reactions and 3 genes.
The model file names no subsystems; reactions are grouped by the subsystem or pathway that their identifiers have in BiGG, VMH, KEGG or MetaCyc, so a group may be only a fragment of its pathway.

1. Myo-inositol 1-phosphatase (MI1PP_1)
   H2O + 1D-myo-Inositol 1-phosphate => Myo-Inositol + Phosphate  (cytosol)
   Genes: k141_25_34

2. UDP-N-acetylglucosamine 1-carboxyvinyltransferase (UAGCVT_1)
   Phosphoenolpyruvate + UDP-N-acetyl-D-glucosamine => Phosphate + UDP-N-acetyl-3-O-(1-carboxyvinyl)-D-glucosamine  (cytosol)
   Genes: k141_30_99

3. UDP-N-acetylglucosamine-N-acetylmuramyl-(pentapeptide)pyrophosphoryl-undecaprenol N-acetylglucosamine transferase (UAGPT2_1)
   Undecaprenyl-diphospho-N-acetylmuramoyl-L-alanyl-gamma-D-glutamyl-L-lysyl-D-alanyl-D-alanine + UDP-N-acetyl-D-glucosamine <=> Undecaprenyl-diphospho-N-acetylmuramoyl-(N-acetylglucosamine)-L-alanyl-gamma-D-glutamyl-L-lysyl-D-alanyl-D-alanine + UDP + H+  (cytosol)
   Genes: k141_4_188